NADH to cytochrome bd oxidase electron transfer I in an organism or community that the file does not name
Subsystem of GCA_000297775.1 (dienerlab/2026_strain_course), a genome-scale metabolic model of an organism or community that the file does not name. It holds 15 reactions and 3 genes.

1. quinone reductase (rxn05747_c0), EC 7.1.1.2
   H+ + NADH + Menaquinone 7 -> NAD + mql7  (cytosol)
   Genes: JH815514_1_164

2. NADH:ubiquinone oxidoreductase (rxn06108_c0), EC 7.1.1.2
   H+ + NADH + Q -> NAD + QH2  (cytosol)
   Genes: JH815514_1_164

3. NADH dehydrogenase (ubiquinone-8 & 3 protons) (periplasm) (rxn08972_c0), EC 7.1.1.2
   5 H+ [cytosol] + NADH [cytosol] + Ubiquinone-8 [cytosol] <-> NAD [cytosol] + 4 H+ [extracellular space] + Ubiquinol-8 [cytosol]
   Genes: JH815514_1_164

4. dihydronicotinamide adenine dinucleotide-coenzyme Q reductase (rxn08975_c0), EC 7.1.1.2
   H+ + NADH + Ubiquinone-8 -> NAD + Ubiquinol-8  (cytosol)
   Genes: JH815514_1_164

5. Complex I dehydrogenase (rxn09523_c0), EC 7.1.1.2
   H+ + NADH + Ubiquinone-6 -> NAD + Ubiquinol-6  (cytosol)
   Genes: JH815514_1_164

6. ubiquinol oxidase (rxn12494_c0), EC 7.1.1.7
   4 H+ [cytosol] + O2 [cytosol] + 2 Ubiquinol-8 [cytosol] -> 2 H2O [cytosol] + 4 H+ [extracellular space] + 2 Ubiquinone-8 [cytosol]
   Genes: JH815514_1_300 and JH815514_1_301

7. NADH dehydrogenase (menaquinone-7 & 4 protons) (rxn13727_c0), EC 7.1.1.2
   5 H+ [cytosol] + NADH [cytosol] + Menaquinone 7 [cytosol] -> NAD [cytosol] + 4 H+ [extracellular space] + mql7 [cytosol]
   Genes: JH815514_1_164

8. NADH dehydrogenase (methylmenaquinone7 & no proton) (rxn13728_c0), EC 7.1.1.2
   H+ + NADH + methylmenaquinone 7 -> NAD + methymenaquinol 7  (cytosol)
   Genes: JH815514_1_164

9. NADH dehydrogenase (methylmenaquinone-7 & 4 protons) (rxn13729_c0), EC 7.1.1.2
   5 H+ [cytosol] + NADH [cytosol] + methylmenaquinone 7 [cytosol] <-> NAD [cytosol] + 4 H+ [extracellular space] + methymenaquinol 7 [cytosol]
   Genes: JH815514_1_164

10. NADH dehydrogenase (menaquinone-8 & 0 protons) (rxn08971_c0), EC 7.1.1.2
   H+ + NADH + Menaquinone 8 -> NAD + Menaquinol 8  (cytosol)
   Genes: JH815514_1_164

11. NADH dehydrogenase (menaquinone-8 & 3 protons) (periplasm) (rxn08973_c0), EC 7.1.1.2
   NAD [cytosol] + 3 H+ [extracellular space] + Menaquinol 8 [cytosol] -> 4 H+ [cytosol] + NADH [cytosol] + Menaquinone 8 [cytosol]
   Genes: JH815514_1_164

12. NADH dehydrogenase (menaquinone-8 & 2 protons) (rxn10123_c0), EC 7.1.1.2
   3 H+ [cytosol] + NADH [cytosol] + Menaquinone 8 [cytosol] -> NAD [cytosol] + 2 H+ [extracellular space] + Menaquinol 8 [cytosol]
   Genes: JH815514_1_164

13. NADH dehydrogenase (demethylmenaquinone-8 & 3 protons) (periplasm) (rxn08974_c0), EC 7.1.1.2
   NAD [cytosol] + 3 H+ [extracellular space] + 2-Demethylmenaquinol 8 [cytosol] -> 4 H+ [cytosol] + NADH [cytosol] + 2-Demethylmenaquinone 8 [cytosol]
   Genes: JH815514_1_164

14. quinone reductase (rxn08976_c0), EC 7.1.1.2
   H+ + NADH + 2-Demethylmenaquinone 8 -> NAD + 2-Demethylmenaquinol 8  (cytosol)
   Genes: JH815514_1_164

15. NADH dehydrogenase (demethylmenaquinone-8 & 2.8 protons) (rxn10124_c0), EC 7.1.1.2
   3.8 H+ [cytosol] + NADH [cytosol] + 2-Demethylmenaquinone 8 [cytosol] -> NAD [cytosol] + 2.8 H+ [extracellular space] + 2-Demethylmenaquinol 8 [cytosol]
   Genes: JH815514_1_164

Genes: JH815514_1_164, JH815514_1_300, JH815514_1_301